AGORA2 Escherichia coli O104 H4 str 11 02318: Vitamin A metabolism
Organism: Escherichia coli O104 H4 str 11 02318
6 reactions and 15 genes.

1. Retinol Dehydrogenase (All-Trans) (RDH1), EC 1.1.1.1, 1.1.1.105
   NAD+ + All-trans-Retinol <=> H+ + NADH + All-trans-Retinal  (cytosol)
   Genes: BAE66_RS15395 or BAE66_RS01350 or WP_000737352.1 or BAE66_RS19605 or WP_000061766.1 or BAE66_RS02770 or BAE66_RS22180 or BAE66_RS17255 or WP_001386983.1 or BAE66_RS29085

2. Retinal Dehydrogenase (RADH), EC 1.2.1.36
   H2O + NAD+ + All-trans-Retinal => 2 H+ + NADH + all-trans-retinoate  (cytosol)
   Genes: BAE66_RS02325 or WP_000138619.1

3. Retinol Isomerase (11-Cis) (RETI1), EC 5.2.1.7
   All-trans-Retinol <=> 11-cis-retinol  (cytosol)
   Genes: WP_001216325.1

4. Long-Chain-Alcohol O-Fatty-Acyltransferase (HMR_6671), EC 2.3.1.75, 2.3.1.76, 2.3.1.135
   Palmitoyl-CoA (n-C16:0CoA) + 11-cis-retinol <=> 11-Cis-Retinyl-Palmitate + CoA  (cytosol)
   Genes: BAE66_RS08050 or WP_000086722.1

5. Acyl-CoA:retinol O-acyltransferase (RTNLAT)
   Acyl coenzyme A + All-trans-Retinol <=> Retinyl Ester + CoA + H+  (cytosol)
   Genes: WP_000086722.1 or BAE66_RS08050

6. retinal:NAD+ oxidoreductase (RTNLOR)
   9-cis-Retinal + H2O + NAD+ <=> 9-cis-retinoate + 2 H+ + NADH  (cytosol)
   Genes: WP_000138619.1 or BAE66_RS02325